Valine, leucine and isoleucine degradation in Acidovorax ebreus (strain TPSY)
Subsystem of Path2Models BMID000000141422, a genome-scale metabolic model of Acidovorax ebreus (strain TPSY). It holds 29 reactions and 52 genes.
The model assigns no subsystems; reactions are grouped by the KEGG pathway of their KEGG reaction, so a group may be only a fragment of its pathway. Arrows are two-way because the pipeline did not curate directions.

- acetoacetate + succinyl-CoA(5-) <=> acetoacetyl-CoA(4-) + succinate(2-) in the intracellular. succinyl-CoA:acetoacetate CoA-transferase (EC 2.8.3.5), encoded by Dtpsy_1762 or Dtpsy_1763.
- CoA + acetoacetyl-CoA(4-) <=> 2 acetyl-CoA(4-) in the intracellular. Acetyl-CoA:acetyl-CoA C-acetyltransferase (EC 2.3.1.16, 2.3.1.9), encoded by Dtpsy_0032 or Dtpsy_0122 or Dtpsy_0142 or Dtpsy_1542 or Dtpsy_1682 or Dtpsy_1734 or Dtpsy_2019 or Dtpsy_3019 or Dtpsy_3054.
- acetoacetate + acetyl-CoA(4-) <=> (3S)-3-hydroxy-3-methylglutaryl-CoA(5-) in the intracellular. (S)-3-hydroxy-3-methylglutaryl-CoA acetoacetate-lyase (acetyl-CoA-forming) (EC 4.1.3.4), encoded by Dtpsy_2358 or Dtpsy_2490 or Dtpsy_3038.
- H2O + 3-methylglutaconyl-CoA <=> (3S)-3-hydroxy-3-methylglutaryl-CoA(5-) in the intracellular. (S)-3-Hydroxy-3-methylglutaryl-CoA hydro-lyase (trans-3-methylglutaconyl-CoA-forming) (EC 4.2.1.18), encoded by Dtpsy_3042.
- CoA + 2-methylacetoacetyl-CoA(4-) <=> acetyl-CoA(4-) + propionyl-CoA(4-) in the intracellular. acetyl-CoA:propanoyl-CoA 2-C-acetyltransferase (EC 2.3.1.16, 2.3.1.9), encoded by Dtpsy_0574.
- H(+) + (S)-methylmalonyl-CoA(5-) + ADP + phosphate <=> ATP + bicarbonate + propionyl-CoA(4-) in the intracellular. Propanoyl-CoA:carbon-dioxide ligase (ADP-forming) (EC 6.4.1.3), encoded by Dtpsy_1851 or Dtpsy_1853.
- H(+) + ADP + phosphate + 3-methylglutaconyl-CoA <=> ATP + 3-methylbut-2-enoyl-CoA + bicarbonate in the intracellular. 3-Methylcrotonoyl-CoA:carbon-dioxide ligase (ADP-forming) (EC 6.4.1.4), encoded by Dtpsy_3040 or Dtpsy_3044.
- H2O + 3-methylbut-2-enoyl-CoA <=> 3-hydroxyisovaleryl-CoA in the intracellular. 3-Hydroxyisopentyl-CoA hydro-lyase (EC 4.2.1.17), encoded by Dtpsy_0124 or Dtpsy_2933.
- H(+) + isovaleryl-CoA + FAD <=> H(+) + FADH2 + 3-methylbut-2-enoyl-CoA in the intracellular. 3-methylbutanoyl-CoA:(acceptor) 2,3-oxidoreductase (EC 1.3.8.4, 1.3.8.7, 1.3.99.10, 1.3.99.3), encoded by Dtpsy_3057 or Dtpsy_0078 or Dtpsy_0120 or Dtpsy_0224 or Dtpsy_1945.
- CoA + NAD(+) + (S)-methylmalonate semialdehyde <=> NADH(2-) + CO(2) + propionyl-CoA(4-) in the intracellular. (S)-Methylmalonate semialdehyde:NAD+ oxidoreductase (CoA-propanoylating) (EC 1.2.1.27), encoded by Dtpsy_1813 or Dtpsy_3456.
- 2 H(+) + (S)-3-methyl-2-oxovalerate + Thiamine diphosphate <=> CO(2) + 2-Methyl-1-hydroxybutyl-TPP in the intracellular. R07603 (EC 1.2.4.4), encoded by Dtpsy_1140 or Dtpsy_1629 or Dtpsy_1659 or Dtpsy_1904.
- H(+) + [Dihydrolipoyllysine-residue (2-methylpropanoyl)transferase] S-(2-methylbutanoyl)dihydrolipoyllysine + Thiamine diphosphate <=> 2-Methyl-1-hydroxybutyl-TPP + Enzyme N6-(lipoyl)lysine in the intracellular. R07604 (EC 1.2.4.4), encoded by Dtpsy_1140 or Dtpsy_1629 or Dtpsy_1659 or Dtpsy_1904.
- H(+) + NADH(2-) + Enzyme N6-(lipoyl)lysine <=> dihydrolipoylprotein + NAD(+) in the intracellular. enzyme N6-(dihydrolipoyl)lysine:NAD+ oxidoreductase (EC 1.8.1.4), encoded by Dtpsy_1140 or Dtpsy_1629 or Dtpsy_1659 or Dtpsy_1904 or Dtpsy_1905 or Dtpsy_1906 or Dtpsy_1657 or Dtpsy_1658 or Dtpsy_2097.
- dihydrolipoylprotein + 2-methylbutanoyl-CoA <=> CoA + [Dihydrolipoyllysine-residue (2-methylpropanoyl)transferase] S-(2-methylbutanoyl)dihydrolipoyllysine in the intracellular. (S)-2-methylbutanoyl-CoA:enzyme N6-(dihydrolipoyl)lysine S-(2-methylbutanoyl)transferase (EC 2.3.1.168), encoded by Dtpsy_1140 or Dtpsy_1629 or Dtpsy_1659 or Dtpsy_1904.
- H2O + NAD(+) + (S)-methylmalonate semialdehyde <=> 2 H(+) + NADH(2-) + methylmalonate(2-) in the intracellular. (S)-Methylmalonate semialdehyde:NAD+ oxidoreductase (EC 1.2.1.3), encoded by Dtpsy_1046 or Dtpsy_1694 or Dtpsy_1966.
- 3-hydroxy-2-isobutyrate + NAD(+) <=> H(+) + NADH(2-) + (S)-methylmalonate semialdehyde in the intracellular. 3-Hydroxy-2-methylpropanoate:NAD+ oxidoreductase (EC 1.1.1.31, 1.1.1.35), encoded by Dtpsy_0409 or Dtpsy_1809 or MetaCyc_GHOO_411_MONOMER or MetaCyc_GHOO_1840_MONOMER.
- L-alanine zwitterion + (S)-methylmalonate semialdehyde <=> (S)-3-aminoisobutyric acid zwitterion + pyruvate in the intracellular. L-Alanine:3-oxopropanoate aminotransferase (EC 2.6.1.18), encoded by Dtpsy_3455.
- 2-oxoglutarate + (S)-3-aminoisobutyric acid zwitterion <=> L-glutamate + (S)-methylmalonate semialdehyde in the intracellular. L-3-amino-isobutanoate:2-oxoglutarate aminotransferase (EC 2.6.1.22), encoded by MetaCyc_GHOO_2472_MONOMER.
- 3-methyl-2-oxobutanoate + L-glutamate <=> L-valine zwitterion + 2-oxoglutarate in the intracellular. L-Valine:2-oxoglutarate aminotransferase (EC 2.6.1.42, 2.6.1.6), encoded by Dtpsy_0201 or Dtpsy_2560 or MetaCyc_GHOO_201_MONOMER.
- 2-oxoglutarate + L-isoleucine zwitterion <=> (S)-3-methyl-2-oxovalerate + L-glutamate in the intracellular. L-Isoleucine:2-oxoglutarate aminotransferase (EC 2.6.1.42, 2.6.1.67), encoded by Dtpsy_0201 or MetaCyc_GHOO_201_MONOMER.
- H2O + L-isoleucine zwitterion + dioxygen <=> NH4(+) + hydrogen peroxide + (S)-3-methyl-2-oxovalerate in the intracellular. L-Isoleucine:oxygen oxidoreductase (deaminating) (EC 1.4.3.2), encoded by Dtpsy_0201.
- H(+) + NADH(2-) + NH4(+) + 4-methyl-2-oxopentanoate <=> L-leucine zwitterion + H2O + NAD(+) in the intracellular. L-leucine:NAD+ oxidoreductase (deaminating) (EC 1.4.1.9), encoded by Dtpsy_0201.
- 4-methyl-2-oxopentanoate + L-glutamate <=> L-leucine zwitterion + 2-oxoglutarate in the intracellular. L-Leucine:2-oxoglutarate aminotransferase (EC 2.6.1.42, 2.6.1.6, 2.6.1.67), encoded by Dtpsy_0201 or MetaCyc_GHOO_201_MONOMER.
- H(+) + NADH(2-) + NH4(+) + 3-methyl-2-oxobutanoate <=> L-valine zwitterion + H2O + NAD(+) in the intracellular. L-Valine:NAD+ oxidoreductase(deaminating) (EC 1.4.1.23, 1.4.1.9), encoded by Dtpsy_0201 or Dtpsy_2560.
- H2O + 2-methylbut-2-enoyl-CoA <=> (2S,3S)-3-hydroxy-2-methylbutanoyl-CoA(4-) in the intracellular. (2S,3S)-3-Hydroxy-2-methylbutanoyl-CoA hydro-liase (EC 4.2.1.17), encoded by Dtpsy_0124 or Dtpsy_2933.
- succinyl-CoA(5-) <=> (R)-methylmalonyl-CoA(5-) in the intracellular. (R)-Methylmalonyl-CoA CoA-carbonylmutase (EC 5.4.99.2), encoded by Dtpsy_1849.
- H2O + methacrylyl-CoA <=> (S)-3-hydroxyisobutyryl-CoA in the intracellular. (S)-3-Hydroxyisobutyryl-CoA hydro-lyase (EC 4.2.1.17), encoded by Dtpsy_0124 or Dtpsy_2933.
- AH2 + methacrylyl-CoA <=> isobutyryl-CoA + an oxidized electron acceptor in the intracellular. 2-methylpropanoyl-CoA:(acceptor) 2,3-oxidoreductase (EC 1.3.8.1, 1.3.8.7, 1.3.99.-, 1.3.99.12), encoded by Dtpsy_0078 or Dtpsy_0120 or Dtpsy_0224 or Dtpsy_1945 or Dtpsy_2017.
- AH2 + 2-methylbut-2-enoyl-CoA <=> 2-methylbutanoyl-CoA + an oxidized electron acceptor in the intracellular. (S)-2-methylbutanoyl-CoA:acceptor 2,3-oxidoreductase (EC 1.3.8.1, 1.3.8.7, 1.3.99.12, 1.3.99.2, 1.3.99.3), encoded by Dtpsy_0078 or Dtpsy_0120 or Dtpsy_0224 or Dtpsy_1945 or Dtpsy_2017.